Cardiolipin Biosynthesis CL(a-13:0/i-14:0/i-14:0/i-14:0)[rac] (PW524332)

Organism: Mus musculus
Category: Metabolic
Propagated by homology from PW398273

Summary
Cardiolipin (CL) is an important component of the inner mitochondrial membrane where it constitutes about 20% of the total lipid composition. It is essential for the optimal function of numerous enzymes that are involved in mitochondrial energy metabolism (Wikipedia). Cardiolipin biosynthesis occurs mainly in the mitochondria, but there also exists an alternative synthesis route for CDP-diacylglycerol that takes place in the endoplasmic reticulum. This second route may supplement this pathway. All membrane-localized enzymes are coloured dark green in the image. First, dihydroxyacetone phosphate (or glycerone phosphate) from glycolysis is used by the cytosolic enzyme glycerol-3-phosphate dehydrogenase [NAD(+)] to synthesize sn-glycerol 3-phosphate. Second, the mitochondrial outer membrane enzyme glycerol-3-phosphate acyltransferase esterifies an acyl-group to the sn-1 position of sn-glycerol 3-phosphate to form 1-acyl-sn-glycerol 3-phosphate (lysophosphatidic acid or LPA). Third, the enzyme 1-acyl-sn-glycerol-3-phosphate acyltransferase converts LPA into phosphatidic acid (PA or 1,2-diacyl-sn-glycerol 3-phosphate) by esterifying an acyl-group to the sn-2 position of the glycerol backbone. PA is then transferred to the inner mitochondrial membrane to continue cardiolipin synthesis. Fourth, magnesium-dependent phosphatidate cytidylyltransferase catalyzes the conversion of PA into CDP-diacylglycerol. Fifth, CDP-diacylglycerol--glycerol-3-phosphate 3-phosphatidyltransferase synthesizes phosphatidylglycerophosphate (PGP). Sixth, phosphatidylglycerophosphatase and protein-tyrosine phosphatase dephosphorylates PGP to form phosphatidylglycerol (PG). Last, cardiolipin synthase catalyzes the synthesis of cardiolipin by transferring a phosphatidyl group from a second CDP-diacylglycerol to PG. It requires a divalent metal cation cofactor.

Reactions among these elements
1. Dihydroxyacetone phosphate + NADH => Glycerol 3-phosphate + NAD; catalysed by Glycerol-3-phosphate dehydrogenase [NAD(+)], cytoplasmic (Gpd1)
2. Anteisotridecanoyl-CoA + Glycerol 3-phosphate => Coenzyme A + LysoPA(a-13:0/0:0); catalysed by Glycerol-3-phosphate acyltransferase
3. LysoPA(a-13:0/0:0) + Isotetradecanoyl-CoA => PA(a-13:0/i-14:0) + Coenzyme A; catalysed by 1-Acyl-sn-glycerol-3-phosphate acyltransferase epsilon
4. Cytidine triphosphate + PA(a-13:0/i-14:0) => Pyrophosphate + CDP-DG(a-13:0/i-14:0); catalysed by Phosphatidate cytidylyltransferase 2
5. CDP-DG(a-13:0/i-14:0) + Glycerol 3-phosphate => PGP(a-13:0/i-14:0) + Cytidine monophosphate; catalysed by CDP-diacylglycerol--glycerol-3-phosphate 3-phosphatidyltransferase, mitochondrial

Proteins
Glycerol-3-phosphate dehydrogenase [NAD(+)], cytoplasmic (Gpd1, P13707); Glycerol-3-phosphate dehydrogenase [NAD(+)], cytoplasmic (Gpd1, Q5DTS5); 1-Acyl-sn-glycerol-3-phosphate acyltransferase epsilon (Agpat5, Q9D1E8); 1-acyl-sn-glycerol-3-phosphate acyltransferase epsilon (Agpat5, Q8CGN6); Phosphatidate cytidylyltransferase 2 (Cds2, Q99L43); Phosphatidate cytidylyltransferase 2 (Cds2, Q6NSU1); CDP-diacylglycerol--glycerol-3-phosphate 3-phosphatidyltransferase, mitochondrial (Pgs1, Q8BHF7); CDP-diacylglycerol--glycerol-3-phosphate 3-phosphatidyltransferase, mitochondrial (Pgs1, Q8R4R7); Phosphatidylglycerophosphatase and protein-tyrosine phosphatase 1 (Ptpmt1, Q66GT5); Phosphatidylglycerophosphatase and protein-tyrosine phosphatase 1 (Ptpmt1, Q9D622); Glycerol-3-phosphate acyltransferase; Cardiolipin synthase

Genes in the diagram
Gpam, Crls1

Metabolites
Anteisotridecanoyl-CoA; CDP-DG(a-13:0/i-14:0); CDP-DG(i-14:0/i-14:0); Coenzyme A; Cytidine monophosphate; Cytidine triphosphate; Dihydroxyacetone phosphate; Glycerol 3-phosphate; Hydrogen Ion; Isotetradecanoyl-CoA; LysoPA(a-13:0/0:0); NAD; NADH; PA(a-13:0/i-14:0); PG(16:0/16:0); PGP(a-13:0/i-14:0); Phosphate; Pyrophosphate; Water